Cardiolipin Biosynthesis CL(18:2(9Z,12Z)/18:1(9Z)/20:4(5Z,8Z,11Z,14Z)/18:1(11Z)) (SMP0094845, PW095866)

Organism: Rattus norvegicus
Category: Metabolic

Reactions:
1. NADH + Dihydroxyacetone phosphate + Hydrogen Ion => NAD + Glycerol 3-phosphate; catalysed by Glycerol-3-phosphate dehydrogenase [NAD(+)], cytoplasmic (Gpd1l)
2. Linoleoyl-CoA + Glycerol 3-phosphate => Coenzyme A + LPA(18:2(9Z,12Z)/0:0); catalysed by Glycerol-3-phosphate acyltransferase 2, mitochondrial (Gpat2)
3. Oleoyl-CoA + LPA(18:2(9Z,12Z)/0:0) => Coenzyme A + PA(18:2(9Z,12Z)/18:1(9Z)); catalysed by 1-acylglycerol-3-phosphate O-acyltransferase 1
4. Transport: PA(18:2(9Z,12Z)/18:1(9Z)) [Mitochondrial Outer Membrane] => PA(18:2(9Z,12Z)/18:1(9Z)) [Mitochondrial Inner Membrane]
5. Cytidine triphosphate + PA(18:2(9Z,12Z)/18:1(9Z)) => CDP-DG(18:2(9Z,12Z)/18:1(9Z)) + Pyrophosphate; catalysed by Phosphatidate cytidylyltransferase (Cds2); EC 2.7.7.41
6. CDP-DG(18:2(9Z,12Z)/18:1(9Z)) + Glycerol 3-phosphate => Cytidine monophosphate + PGP(18:2(9Z,12Z)/18:1(9Z)); catalysed by CDP-diacylglycerol--glycerol-3-phosphate 3-phosphatidyltransferase (Pgs1); EC 2.7.8.5
7. Water + PGP(18:2(9Z,12Z)/18:1(9Z)) => PG(18:2(9Z,12Z)/18:1(9Z)) + Phosphate; catalysed by Phosphatidylglycerophosphatase and protein-tyrosine phosphatase 1 (Ptpmt1)
8. CDP-DG(20:4(5Z,8Z,11Z,14Z)/18:1(11Z)) + PG(18:2(9Z,12Z)/18:1(9Z)) => Cytidine monophosphate + CL(18:2(9Z,12Z)/18:1(9Z)/20:4(5Z,8Z,11Z,14Z)/18:1(11Z)); catalysed by Cardiolipin synthase (CMP-forming) (Crls1)

Linked pathways:
Glycolysis via Dihydroxyacetone phosphate

Proteins:
Phosphatidate cytidylyltransferase (Cds2, G3V8W2); Phosphatidylglycerophosphatase and protein-tyrosine phosphatase 1 (Ptpmt1, G3V7B6); CDP-diacylglycerol--glycerol-3-phosphate 3-phosphatidyltransferase (Pgs1, D4A5W8); Cardiolipin synthase (CMP-forming) (Crls1, Q5U2V5); Glycerol-3-phosphate dehydrogenase [NAD(+)] (Gpd1l, D3ZAP9); Glycerol-3-phosphate acyltransferase 2, mitochondrial (Gpat2, D3ZI76); 1-acylglycerol-3-phosphate O-acyltransferase 1

Metabolites:
CDP-DG(18:2(9Z,12Z)/18:1(9Z)); CDP-DG(20:4(5Z,8Z,11Z,14Z)/18:1(11Z)); CL(18:2(9Z,12Z)/18:1(9Z)/20:4(5Z,8Z,11Z,14Z)/18:1(11Z)); Coenzyme A; Cytidine monophosphate; Cytidine triphosphate; Dihydroxyacetone phosphate; Glycerol 3-phosphate; Hydrogen Ion; LPA(18:2(9Z,12Z)/0:0); Linoleoyl-CoA; NAD; NADH; Oleoyl-CoA; PA(18:2(9Z,12Z)/18:1(9Z)); PG(18:2(9Z,12Z)/18:1(9Z)); PGP(18:2(9Z,12Z)/18:1(9Z)); Phosphate; Pyrophosphate; Water

Summary:
Cardiolipin (CL) is an important component of the inner mitochondrial membrane where it constitutes about 20% of the total lipid composition. It is essential for the optimal function of numerous enzymes that are involved in mitochondrial energy metabolism (Wikipedia). Cardiolipin biosynthesis occurs mainly in the mitochondria, but there also exists an alternative synthesis route for CDP-diacylglycerol that takes place in the endoplasmic reticulum. This second route may supplement this pathway. All membrane-localized enzymes are coloured dark green in the image. First, dihydroxyacetone phosphate (or glycerone phosphate) from glycolysis is used by the cytosolic enzyme glycerol-3-phosphate dehydrogenase [NAD(+)] to synthesize sn-glycerol 3-phosphate. Second, the mitochondrial outer membrane enzyme glycerol-3-phosphate acyltransferase esterifies an acyl-group to the sn-1 position of sn-glycerol 3-phosphate to form 1-acyl-sn-glycerol 3-phosphate (lysophosphatidic acid or LPA). Third, the enzyme 1-acyl-sn-glycerol-3-phosphate acyltransferase converts LPA into phosphatidic acid (PA or 1,2-diacyl-sn-glycerol 3-phosphate) by esterifying an acyl-group to the sn-2 position of the glycerol backbone. PA is then transferred to the inner mitochondrial membrane to continue cardiolipin synthesis. Fourth, magnesium-dependent phosphatidate cytidylyltransferase catalyzes the conversion of PA into CDP-diacylglycerol. Fifth, CDP-diacylglycerol--glycerol-3-phosphate 3-phosphatidyltransferase synthesizes phosphatidylglycerophosphate (PGP). Sixth, phosphatidylglycerophosphatase and protein-tyrosine phosphatase dephosphorylates PGP to form phosphatidylglycerol (PG). Last, cardiolipin synthase catalyzes the synthesis of cardiolipin by transferring a phosphatidyl group from a second CDP-diacylglycerol to PG. It requires a divalent metal cation cofactor.